One subsystem of Alcanivorax-pacificus (paromita98/RECONSTRUCTION-OF-GENOME-SCALE-METABOLIC-MODEL), a genome-scale metabolic model of Isoalcanivorax pacificus: 26 reactions and 9 genes.

reaction | equation | compartment | EC | gene rule | PMID
(S)-malate:NAD+ oxidoreductase | NAD + L-Malate <=> H+ + NADH + Oxaloacetate | cytosol | 1.1.1.37 | NZ_CP004387_1_1940457_1939480 | -
acetyl-CoA:oxaloacetate C-acetyltransferase (thioester-hydrolysing) | H2O + Acetyl-CoA + Oxaloacetate => H+ + CoA + Citrate | cytosol | 2.3.3.3, 2.3.3.16, 2.3.3.1, 4.1.3.7 | NZ_CP004387_1_2125615_2124545 | -
citrate hydroxymutase | Citrate <=> Isocitrate | cytosol | 4.2.1.3, 4.2.1.4 | NZ_CP004387_1_2207663_2210242 | -
Isocitrate:NADP+ oxidoreductase (decarboxylating) | NADP + Isocitrate => CO2 + 2-Oxoglutarate + NADPH | cytosol | 1.1.1.42 | NZ_CP004387_1_1989871_1991124 | -
2-oxoglutarate synthase | H+ + CO2 + Succinyl-CoA + 2 Reducedferredoxin <=> 2-Oxoglutarate + CoA + 2 Oxidizedferredoxin | cytosol | 1.2.7.3, 1.2.7.9 | - | -
Isocitrate:NADP+ oxidoreductase (decarboxylating) | NADP + Isocitrate <=> H+ + NADPH + Oxalosuccinate | cytosol | 1.1.1.42 | NZ_CP004387_1_1989871_1991124 | -
oxalosuccinate carboxy-lyase (2-oxoglutarate-forming) | H+ + Oxalosuccinate => CO2 + 2-Oxoglutarate | cytosol | 1.1.1.42 | NZ_CP004387_1_1989871_1991124 | -
Isocitrate:NADP+ oxidoreductase | NADP + D-threo-Isocitric acid <=> H+ + NADPH + Oxalosuccinate | cytosol | 1.1.1.42 | NZ_CP004387_1_1989871_1991124 | -
Isocitrate:NADP+ oxidoreductase | NADP + D-erythro-Isocitric acid <=> H+ + NADPH + Oxalosuccinate | cytosol | 1.1.1.42 | NZ_CP004387_1_1989871_1991124 | -
isocitrate hydro-lyase (cis-aconitate-forming) | Isocitrate <=> H2O + cis-Aconitate | cytosol | 4.2.1.3, 4.2.1.4 | NZ_CP004387_1_2207663_2210242 | -
citrate hydro-lyase (cis-aconitate-forming) | Citrate <=> H2O + cis-Aconitate | cytosol | 4.2.1.3, 4.2.1.4 | NZ_CP004387_1_2207663_2210242 | -
isocitrate hydro-lyase (cis-aconitate-forming) | D-threo-Isocitric acid <=> H2O + cis-Aconitate | cytosol | 4.2.1.3, 4.2.1.4 | NZ_CP004387_1_2207663_2210242 | -
isocitrate hydro-lyase (cis-aconitate-forming) | D-erythro-Isocitric acid <=> H2O + cis-Aconitate | cytosol | 4.2.1.3, 4.2.1.4 | NZ_CP004387_1_2207663_2210242 | -
citrate hydroxymutase | Citrate <=> D-threo-Isocitric acid | cytosol | 4.2.1.3, 4.2.1.4 | NZ_CP004387_1_2207663_2210242 | -
Isocitrate:NADP+ oxidoreductase (decarboxylating) | NADP + D-threo-Isocitric acid => CO2 + 2-Oxoglutarate + NADPH | cytosol | 1.1.1.42 | NZ_CP004387_1_1989871_1991124 | -
citrate hydroxymutase | Citrate <=> D-erythro-Isocitric acid | cytosol | 4.2.1.3, 4.2.1.4 | NZ_CP004387_1_2207663_2210242 | -
Isocitrate:NADP+ oxidoreductase (decarboxylating) | NADP + D-erythro-Isocitric acid => CO2 + 2-Oxoglutarate + NADPH | cytosol | 1.1.1.42 | NZ_CP004387_1_1989871_1991124 | -
(S)-malate hydro-lyase (fumarate-forming) | L-Malate <=> H2O + Fumarate | cytosol | 4.2.1.2 | NZ_CP004387_1_4141861_4140509 | -
fumarate reductase | Fumarate + Menaquinol 8 => Succinate + Menaquinone 8 | cytosol | 1.3.5.1 | NZ_CP004387_1_1780771_1782543 or NZ_CP004387_1_1782562_1783269 | -
Succinate:CoA ligase (ADP-forming) | ATP + CoA + Succinate <=> Phosphate + ADP + Succinyl-CoA | cytosol | 6.2.1.5 | NZ_CP004387_1_1789479_1790621 and NZ_CP004387_1_1790645_1791502 | -
fumarate reductase complex (i.e. FRD, involved in anaerobic respiration, repressed in aerobic respiration) | Succinate + Ubiquinone-8 => Fumarate + Ubiquinol-8 | cytosol | 1.3.5.1 | NZ_CP004387_1_1780771_1782543 or NZ_CP004387_1_1782562_1783269 | -
fumarate reductase | Fumarate + 2-Demethylmenaquinol 8 => Succinate + 2-Demethylmenaquinone 8 | cytosol | 1.3.5.1 | NZ_CP004387_1_1780771_1782543 or NZ_CP004387_1_1782562_1783269 | -
Succinic dehydrogenase | Succinate + Ubiquinone-6 => Fumarate + Ubiquinol-6 | cytosol | 1.3.5.1 | NZ_CP004387_1_1780771_1782543 or NZ_CP004387_1_1782562_1783269 | -
succinate dehydrogenase (menaquinol 7:0 proton) | Fumarate [cytosol] + mql7 [extracellular space] <=> Succinate [cytosol] + Menaquinone 7 [extracellular space] | several | 1.3.5.1 | NZ_CP004387_1_1780771_1782543 or NZ_CP004387_1_1782562_1783269 | -
succinate dehydrogenase (methylmenaquinol 7: 0proton) | Fumarate [cytosol] + methymenaquinol 7 [extracellular space] => Succinate [cytosol] + methylmenaquinone 7 [extracellular space] | several | 1.3.5.1 | NZ_CP004387_1_1780771_1782543 or NZ_CP004387_1_1782562_1783269 | -
Itaconate:CoA ligase (ADP-forming) | H+ + ATP + CoA + Itaconate <=> Phosphate + ADP + Itaconyl-CoA | cytosol | 6.2.1.5 | NZ_CP004387_1_1789479_1790621 and NZ_CP004387_1_1790645_1791502 | -

Genes: NZ_CP004387_1_1989871_1991124, NZ_CP004387_1_1940457_1939480, NZ_CP004387_1_2125615_2124545, NZ_CP004387_1_1789479_1790621, NZ_CP004387_1_1790645_1791502, NZ_CP004387_1_4141861_4140509, NZ_CP004387_1_2207663_2210242, NZ_CP004387_1_1780771_1782543, NZ_CP004387_1_1782562_1783269

Subsystem: TCA cycle V (2-oxoglutarate synthase)